D-Alanine metabolism in an organism or community that the file does not name
Subsystem of Geobacillus thermoglucosidasius genome-scale model (biosustain/p-thermo), a genome-scale metabolic model of an organism or community that the file does not name. It holds 3 reactions and 4 genes.

1. R00401, EC 5.1.1.1
   L-Alanine <=> D-2-Aminopropionic acid  (cytosol)
   Genes: Gthg04279

2. R01148, EC 2.6.1.21
   D-2-Aminopropionic acid + Oxoglutaric acid <=> D-2-Aminoglutaric acid + Pyruvic acid  (cytosol)
   Genes: Gthg00209 or Gthg02088

3. R01150, EC 6.3.2.4
   2 D-2-Aminopropionic acid + tRNA(Glu) <=> D-Alanyl-D-alanine + ADP + Orthophosphoric acid  (cytosol)
   Genes: Gthg04272

Genes: Gthg04279, Gthg00209, Gthg02088, Gthg04272